Murein Biosynthesis in an organism or community that the file does not name
Subsystem of BIGb0393 (Mvgnu/glyclact), a genome-scale metabolic model of an organism or community that the file does not name. It holds 15 reactions and 16 genes.
The model file names no subsystems; reactions are grouped by the subsystem or pathway that their identifiers have in BiGG, VMH, KEGG or MetaCyc, so a group may be only a fragment of its pathway.

- 2 Undecaprenyl-diphospho-N-acetylmuramoyl-(N-acetylglucosamine)-L-ala-D-glu-meso-2,6-diaminopimeloyl-D-ala-D-ala [cytosol] -> 2 H+ [cytosol] + Two linked disacharide pentapeptide murein units (uncrosslinked, middle of chain) [periplasm] + 2 Undecaprenyl diphosphate [cytosol]. Murein polymerizing transglycosylase, encoded by MLEJPJDI_00855 or MLEJPJDI_01663 or MLEJPJDI_02772 or MLEJPJDI_03541 or (MLEJPJDI_00855 and MLEJPJDI_03541) or (MLEJPJDI_01663 and MLEJPJDI_03541) or (MLEJPJDI_02772 and MLEJPJDI_03541) or (MLEJPJDI_00855 and MLEJPJDI_02711 and MLEJPJDI_03541) or (MLEJPJDI_01663 and MLEJPJDI_02711 and MLEJPJDI_03541) or (MLEJPJDI_02488 and MLEJPJDI_02711 and MLEJPJDI_03541) or (MLEJPJDI_02711 and MLEJPJDI_02772 and MLEJPJDI_03541).
- Two linked disacharide pentapeptide murein units (uncrosslinked, middle of chain) -> D-Alanine + Two disacharide linked murein units, pentapeptide crosslinked tetrapeptide (A2pm->D-ala) (middle of chain) in the periplasm. Murein crosslinking transpeptidase 1A:(A2pm->D-ala) (periplasm), encoded by MLEJPJDI_01663 or MLEJPJDI_02706 or MLEJPJDI_02772 or MLEJPJDI_03136 or (MLEJPJDI_01663 and MLEJPJDI_02706 and MLEJPJDI_03136) or (MLEJPJDI_02706 and MLEJPJDI_02772 and MLEJPJDI_03136).
- H2O + Two disacharide linked murein units, pentapeptide crosslinked tetrapeptide (A2pm->D-ala) (middle of chain) -> D-Alanine + Two disacharide linked murein units, tetrapeptide corsslinked tetrapeptide (A2pm->D-ala) (middle of chain) in the periplasm. Murein D,D-carboxypeptidase (murein5px4p) (periplasm) (EC 3.4.16.4), encoded by MLEJPJDI_00467 or MLEJPJDI_00785 or MLEJPJDI_02527 or MLEJPJDI_03133 or MLEJPJDI_03356.
- H2O + Two disacharide linked murein units, pentapeptide crosslinked tetrapeptide (A2pm->D-ala) (middle of chain) -> D-Alanyl-D-alanine + Two disacharide linked murein units, tripeptide crosslinked tetrapeptide (A2pm->D-ala) (middle of chain) in the periplasm. Murein L,D-carboxypeptidase (murein5px4p) (periplasm) (EC 3.4.17.13), encoded by MLEJPJDI_03264 or MLEJPJDI_03420 or MLEJPJDI_03760.
- Two linked disacharide pentapeptide murein units (uncrosslinked, middle of chain) -> D-Alanyl-D-alanine + Two disacharide linked murein units, pentapeptide corsslinked tripeptide (A2pm->A2pm) (middle of chain) in the periplasm. Murein crosslinking transpeptidase 1B:(A2pm->A2pm) (periplasm), encoded by MLEJPJDI_01663 or MLEJPJDI_02772 or MLEJPJDI_03420.
- H2O + Two disacharide linked murein units, pentapeptide corsslinked tripeptide (A2pm->A2pm) (middle of chain) -> D-Alanyl-D-alanine + Two disacharide linked murein units, tripeptide crosslinked tripeptide (A2pm->A2pm) (middle of chain) in the periplasm. Murein L,D-carboxypeptidase (murein5px3p) (periplasm) (EC 3.4.17.13), encoded by MLEJPJDI_03264 or MLEJPJDI_03420 or MLEJPJDI_03760.
- H2O + Two linked disacharide pentapeptide murein units (uncrosslinked, middle of chain) -> D-Alanine + Two linked disacharide pentapeptide and tetrapeptide murein units (uncrosslinked, middle of chain) in the periplasm. Murein D,D-carboxypeptidase (murein5p5p) (periplasm) (EC 3.4.16.4), encoded by MLEJPJDI_00467 or MLEJPJDI_00785 or MLEJPJDI_02527 or MLEJPJDI_03133 or MLEJPJDI_03356.
- H2O + Two linked disacharide pentapeptide and tetrapeptide murein units (uncrosslinked, middle of chain) -> D-Alanine + Two linked disacharide tetrapeptide murein units (uncrosslinked, middle of chain) in the periplasm. Murein D,D-carboxypeptidase (murein5p4p) (periplasm) (EC 3.4.16.4), encoded by MLEJPJDI_00467 or MLEJPJDI_00785 or MLEJPJDI_02527 or MLEJPJDI_03133 or MLEJPJDI_03356.
- H2O + Two linked disacharide tetrapeptide murein units (uncrosslinked, middle of chain) -> D-Alanine + Two linked disacharide tetrapeptide and tripeptide murein units (uncrosslinked, middle of chain) in the periplasm. Murein L,D-carboxypeptidase (murein4p4p) (periplasm) (EC 3.4.17.13), encoded by MLEJPJDI_03264 or MLEJPJDI_03420 or MLEJPJDI_03760.
- H2O + Two linked disacharide tetrapeptide and tripeptide murein units (uncrosslinked, middle of chain) -> D-Alanine + Two linked disacharide tripeptide murein units (uncrosslinked, middle of chain) in the periplasm. Murein L,D-carboxypeptidase (murein4p3p) (periplasm) (EC 3.4.17.13), encoded by MLEJPJDI_03264 or MLEJPJDI_03420 or MLEJPJDI_03760.
- H2O + Two linked disacharide pentapeptide murein units (uncrosslinked, middle of chain) -> D-Alanyl-D-alanine + Two linked disacharide pentapeptide and tripeptide murein units (uncrosslinked, middle of chain) in the periplasm. Murein L,D-carboxypeptidase (murein5p5p) (periplasm) (EC 3.4.17.13), encoded by MLEJPJDI_03264 or MLEJPJDI_03420 or MLEJPJDI_03760.
- H2O + Two linked disacharide pentapeptide and tripeptide murein units (uncrosslinked, middle of chain) -> D-Alanine + Two linked disacharide tetrapeptide and tripeptide murein units (uncrosslinked, middle of chain) in the periplasm. Murein D,D-carboxypeptidase (murein5p3p) (periplasm) (EC 3.4.16.4), encoded by MLEJPJDI_00467 or MLEJPJDI_00785 or MLEJPJDI_02527 or MLEJPJDI_03133 or MLEJPJDI_03356.
- Two linked disacharide pentapeptide murein units (uncrosslinked, middle of chain) [periplasm] + Undecaprenyl-diphospho-N-acetylmuramoyl-(N-acetylglucosamine)-L-ala-D-glu-meso-2,6-diaminopimeloyl-D-ala-D-ala [cytosol] -> H+ [cytosol] + Three linked disacharide pentapeptide murein units (uncrosslinked, middle of chain) [periplasm] + Undecaprenyl diphosphate [cytosol]. Murein polymerizing transglycosylase 2 (three linked units), encoded by MLEJPJDI_00855 or MLEJPJDI_01663 or MLEJPJDI_02772 or MLEJPJDI_03541 or (MLEJPJDI_00855 and MLEJPJDI_03541) or (MLEJPJDI_01663 and MLEJPJDI_03541) or (MLEJPJDI_02772 and MLEJPJDI_03541) or (MLEJPJDI_00855 and MLEJPJDI_02711 and MLEJPJDI_03541) or (MLEJPJDI_01663 and MLEJPJDI_02711 and MLEJPJDI_03541) or (MLEJPJDI_02488 and MLEJPJDI_02711 and MLEJPJDI_03541) or (MLEJPJDI_02711 and MLEJPJDI_02772 and MLEJPJDI_03541).
- Three linked disacharide pentapeptide murein units (uncrosslinked, middle of chain) -> 2 D-Alanine + Three disacharide linked murein units (pentapeptide crosslinked tetrapeptide (A2pm->D-ala) tetrapeptide corsslinked tetrapeptide (A2pm->D-ala)) (middle of chain) in the periplasm. Murein crosslinking transpeptidase 1A:(A2pm->D-ala) (periplasm), encoded by MLEJPJDI_01663 or MLEJPJDI_02706 or MLEJPJDI_02772 or MLEJPJDI_03136 or (MLEJPJDI_01663 and MLEJPJDI_02706 and MLEJPJDI_03136) or (MLEJPJDI_02706 and MLEJPJDI_02772 and MLEJPJDI_03136).
- H2O + Three disacharide linked murein units (pentapeptide crosslinked tetrapeptide (A2pm->D-ala) tetrapeptide corsslinked tetrapeptide (A2pm->D-ala)) (middle of chain) -> D-Alanine + Three disacharide linked murein units (tetrapeptide crosslinked tetrapeptide (A2pm->D-ala) & tetrapeptide corsslinked tetrapeptide (A2pm->D-ala)) (middle of chain) in the periplasm. Murein D,D-carboxypeptidase (murein5px4px4p) (periplasm) (EC 3.4.16.4), encoded by MLEJPJDI_00467 or MLEJPJDI_00785 or MLEJPJDI_02527 or MLEJPJDI_03133 or MLEJPJDI_03356.